Oscillatoria-nigro-viridis (paromita98/RECONSTRUCTION-OF-GENOME-SCALE-METABOLIC-MODEL): ubiquinol-8 biosynthesis (prokaryotic)
Organism: an organism or community that the file does not name
12 reactions.

- S-Adenosyl-L-methionine + 2-Hexaprenyl-6-methoxy-1,4-benzoquinone -> H+ + S-Adenosyl-homocysteine + 2-Hexaprenyl-3-methyl-6-methoxy-1,4-benzoquinone in the cytosol. rxn03391 (EC 2.1.1.201), no gene assigned. KEGG R04983; MetaNetX MNXR109269.
- S-Adenosyl-L-methionine + 2-Octaprenyl-6-hydroxyphenol <-> H+ + S-Adenosyl-homocysteine + 2-Octaprenyl-6-methoxyphenol in the cytosol. S-adenosyl-L-methionine:3-(all-trans-octaprenyl)benzene-1,2-diol 2-O-methyltransferase (EC 2.1.1.222), no gene assigned. KEGG R04988; MetaNetX MNXR102170.
- S-Adenosyl-L-methionine + 3-Demethylubiquinone-9 <-> S-Adenosyl-homocysteine + Ubiquinone-9 in the cytosol. S-adenosyl-L-methionine:2-nonaprenyl-3-methyl-5-hydroxy-6-methoxy-1,4-benzoquinone 3-O-methyltransferase (EC 2.1.1.64), no gene assigned. KEGG R07235; MetaNetX MNXR110921.
- S-Adenosyl-L-methionine + 2-Octaprenyl-3-methyl-5-hydroxy-6-methoxy-1,4-benzoquinol <-> H+ + S-Adenosyl-homocysteine + Ubiquinol-8 in the cytosol. 5-demethylubiquinone-8 methyltransferase (EC 2.1.1.64), no gene assigned. MetaNetX MNXR97527.
- S-Adenosyl-L-methionine + 2-Octaprenyl-3-methyl-5-hydroxy-6-methoxy-1,4-benzoquinone <-> H+ + S-Adenosyl-homocysteine + Ubiquinone-8 in the cytosol. 3-demethylubiquinone-9 3-o-methyltransferase (EC 2.1.1.64), no gene assigned. KEGG R05614; MetaNetX MNXR109714.
- S-Adenosyl-L-methionine + 3-Polyprenylcatechol <-> H+ + S-Adenosyl-homocysteine + 2-Polyprenyl-6-methoxyphenol in the cytosol. S-adenosyl-L-methionine:3-polyprenylcatechol 1-O-methyltransferase (EC 2.1.1.222), no gene assigned.
- S-Adenosyl-L-methionine + 2-Polyprenyl-3-methyl-5-hydroxy-6-methoxy-1,4-benzoquinone <-> H+ + S-Adenosyl-homocysteine + Q in the cytosol. R08781 (EC 2.1.1.64), no gene assigned.
- S-Adenosyl-L-methionine + 2-Octaprenyl-6-methoxy-1,4-benzoquinone -> H+ + S-Adenosyl-homocysteine + 2-Octaprenyl-3-methyl-6-methoxy-1,4-benzoquinone in the cytosol. rxn03397_c0 (EC 2.1.1.201), no gene assigned. KEGG R04990; MetaNetX MNXR105158.
- 4-Hydroxybenzoate + all-trans-Hexaprenyl diphosphate -> PPi + H+ + 3-Hexaprenyl-4-hydroxybenzoate in the cytosol. rxn03894 (EC 2.5.1.39), no gene assigned. KEGG R05616; MetaNetX MNXR100569.
- 4-Hydroxybenzoate + Solanesyl diphosphate -> PPi + H+ + Nonaprenyl-4-hydroxybenzoate in the cytosol. solanesyl-diphosphate:4-hydroxybenzoate nonaprenyltransferase (EC 2.5.1.39), no gene assigned. KEGG R07273; MetaNetX MNXR110956.
- S-Adenosyl-L-methionine + 2-Octaprenyl-6-methoxy-1,4-benzoquinol -> H+ + S-Adenosyl-homocysteine + 2-Octaprenyl3-methyl-6-methoxy- 1,4-benzoquinol in the cytosol. 2-Octaprenyl-6-methoxy-benzoquinol methylase (EC 2.1.1.201), no gene assigned.
- S-Adenosyl-L-methionine + 2-Polyprenyl-6-methoxy-1,4-benzoquinone -> H+ + S-Adenosyl-homocysteine + 2-Polyprenyl-3-methyl-6-methoxy-1,4-benzoquinone in the cytosol. R08774 (EC 2.1.1.201), no gene assigned.